Biotin metabolism in Fusobacterium nucleatum subsp. nucleatum ATCC 25586
Subsystem of KBase model GCF_000007325.1, a genome-scale metabolic model of Fusobacterium nucleatum subsp. nucleatum ATCC 25586. It holds 3 reactions and 3 genes.
The model file names no subsystems; reactions are grouped by the subsystem or pathway that their identifiers have in BiGG, VMH, KEGG or MetaCyc, so a group may be only a fragment of its pathway.

1. 6-Carboxyhexanoyl-CoA:L-alanine C-carboxyhexanoyltransferase (decarboxylating) (rxn02297_c0), EC 2.3.1.47
   L-Alanine + H+ + Pimeloyl-CoA => CoA + CO2 + 8-Amino-7-oxononanoate  (cytosol)
   Genes: FN0849
   KEGG R03210

2. S-Adenosyl-L-methionine:8-amino-7-oxononanoate aminotransferase (rxn02312_c0), EC 2.6.1.62
   S-Adenosyl-L-methionine + 8-Amino-7-oxononanoate <=> 7-8-Diaminononanoate + S-Adenosyl-4-methylthio-2-oxobutanoate  (cytosol)
   Genes: FN1002
   KEGG R03231

3. 7,8-Diaminononanoate:carbon-dioxide cyclo-ligase (rxn02277_c0), EC 6.3.3.3
   ATP + CO2 + 7-8-Diaminononanoate => ADP + Phosphate + 3 H+ + Dethiobiotin  (cytosol)
   Genes: FN1001
   KEGG R03182